One subsystem of 76856.6 (emmamglass/PATHGENN), a genome-scale metabolic model of Fusobacterium nucleatum subsp. nucleatum: 56 reactions and 56 genes.
The model file names no subsystems; reactions are grouped by the subsystem or pathway that their identifiers have in BiGG, VMH, KEGG or MetaCyc, so a group may be only a fragment of its pathway.
The model names genes by KEGG entries, such as lmay:DPV73_03925. These are probably homologs, not this organism's own genes.

reaction | equation | compartment | EC | gene rule | PMID
Adenylate Cyclase, Nucleus | ATP => cAMP + PPi + H+ | cytosol | 4.6.1.1 | lmay:DPV73_03925 or ter:Tery_3412 or len:LEP3755_10520 or sok:D0B54_20820 or txi:TH3_20805 | -
Adenosine 3',5'-Phosphate 5'-Nucleotidohydrolase, Nucleus | H2O + cAMP => AMP + H+ | cytosol | 3.1.4.17, 3.1.4.53 | ccoh:SAMEA4530647_0482 | -
Guanylate Cyclase, Nucleus | GTP => cGMP + PPi + H+ | cytosol | 4.6.1.1, 4.6.1.2 | lmay:DPV73_03925 or ter:Tery_3412 or len:LEP3755_10520 or sok:D0B54_20820 or txi:TH3_20805 | -
Adp-Ribose Pyrophosphatase | ADPribose + H2O => AMP + ribose-5-phosphate + 2 H+ | cytosol | 3.6.1.-, 3.6.1.13, 3.6.1.21 | dai:Desaci_0194 or fnu:FN0874 or fus:HMPREF0409_00834 | -
Gtp Diphosphokinase | ATP + GTP <=> Guanosine 5'-triphosphate,3'-diphosphate + AMP + 2 H+ | cytosol | 2.7.6.5 | fnu:FN1482 or fnu:FN0926 | -
Guanosine-5'-Triphosphate,3'-Diphosphate Pyrophosphatase | H2O + Guanosine 5'-triphosphate,3'-diphosphate => Phosphate + H+ + Guanosine 3',5'-bis(diphosphate) | cytosol | 3.6.1.11, 3.6.1.40 | fnu:FN0871 or tav:G4V39_10830 or tid:Thein_0147 | -
Guanosine-3',5'-bis(diphosphate) 3'-pyrophosphohydrolase | Guanosine 3',5'-bis(diphosphate) + H2O => GDP + PPi | cytosol | 3.1.7.2 | fnu:FN1482 | -
Diphosphate 5-Phospho-Alpha-D-Ribosyltransferase | Guanine + PRPP => GMP + PPi + H+ | cytosol | 2.4.2.22, 2.4.2.7, 2.4.2.8 | syf:Synpcc7942_2454 or fnu:FN0288 or fnu:FN2073 or fnu:FN1483 | -
Guanylate Kinase | ATP + H+ + GMP <=> ADP + GDP | cytosol | 2.7.4.8 | fnu:FN2033 | -
1-(5'-Phosphoribosyl)-5-Amino-4-Imidazolecarboxamide:Pyrophosphate Phosphoribosyltransferase | 5-Amino-4-imidazolecarboxyamide + PRPP => AICAR + PPi + H+ | cytosol | 2.4.2.7 | syf:Synpcc7942_2454 or fnu:FN2073 or fnu:FN1483 | -
6-N-(1,2-Dicarboxyethyl)Amp Amp-Lyase | SAICAR <=> Fumarate + AICAR | cytosol | 4.3.2.2 | fnu:FN0368 | -
6-N-(1,2-dicarboxyethyl)AMP AMP-lyase | Adenylosuccinate <=> AMP + Fumarate | cytosol | 4.3.2.2 | fnu:FN0368 | -
10-Formyltetrahydrofolate:5'-phosphoribosyl-5-amino-4- | 10-Formyltetrahydrofolate + AICAR <=> FAICAR + Tetrahydrofolate | cytosol | 2.1.2.3 | fnu:FN0982 | -
Phosphoribosylglycinamide Formyltransferase | 10-Formyltetrahydrofolate + GAR <=> H+ + Tetrahydrofolate + N-Formyl-GAR | cytosol | 2.1.2.2 | fnu:FN0985 | -
Phosphoribosylformylglycinamidine Synthase | N-Formyl-GAR + H2O + ATP + L-Glutamine => 5'-Phosphoribosylformylglycinamidine + ADP + Phosphate + L-Glutamate + H+ | cytosol | 6.3.5.3 | fnu:FN0990 | -
Phosphoribosylformylglycinamidine Cyclo-Ligase | ATP + 5'-Phosphoribosylformylglycinamidine <=> AIR + ADP + Phosphate + H+ | cytosol | 6.3.3.1 | fnu:FN0986 | -
IMP 1,2-hydrolase (decyclizing) | FAICAR => H2O + IMP | cytosol | 2.1.2.3, 3.5.4.10 | fnu:FN0982 | -
IMP dehydrogenase | H2O + NAD + IMP <=> NADH + H+ + XMP | cytosol | 1.1.1.205 | fnu:FN1231 | -
Gmp Synthetase | XMP + ATP + NH3 => PPi + AMP + 3 H+ + GMP | cytosol | 6.3.4.1, 6.3.5.2 | fnu:FN1444 | -
GMP synthase | H2O + ATP + L-Glutamine + XMP => PPi + AMP + L-Glutamate + 3 H+ + GMP | cytosol | 6.3.5.2 | fnu:FN1444 | -
ADENYLOSUCCINATE-SYNTHASE-RXN | GTP + L-Aspartate + IMP => Phosphate + GDP + 2 H+ + Adenylosuccinate | cytosol | 6.3.4.4 | fnu:FN1605 | -
GTP:pyruvate 2-O-phosphotransferase | GDP + Phosphoenolpyruvate + H+ <=> Pyruvate + GTP | cytosol | 2.7.1.40 | fnu:FN1765 | -
dATP:pyruvate O2-phosphotransferase | dGDP + Phosphoenolpyruvate + H+ <=> dGTP + Pyruvate | cytosol | 2.7.1.40 | fnu:FN1765 | -
dATP:pyruvate 2-O-phosphotransferase | dADP + Phosphoenolpyruvate + H+ <=> dATP + Pyruvate | cytosol | 2.7.1.40 | fnu:FN1765 | -
2'-Deoxyguanosine 5'-triphosphate diphosphohydrolase | H2O + dGTP => dGMP + PPi + 2 H+ | cytosol | 3.6.1.-, 3.6.1.19 | ntr:B0W44_04475 or cst:CLOST_0588 | -
Dgmp Phosphotransferase | ATP + H+ + dGMP <=> ADP + dGDP | cytosol | 2.7.4.12, 2.7.4.8 | fnu:FN2033 | -
2'-Deoxyguanosine 5'-diphosphate:oxidized-thioredoxin | GDP + trdrd <=> H2O + dGDP + trdox | cytosol | 1.17.4.1 | fnu:FN0102 or fne:FSDG_01388 or psor:RSJ16_14285 | -
2'-Deoxyadenosine 5'-diphosphate:oxidized-thioredoxin | ADP + trdrd <=> H2O + dADP + trdox | cytosol | 1.17.4.1 | fnu:FN0102 or fne:FSDG_01388 or psor:RSJ16_14285 | -
Atp:Damp Phosphotransferase | dAMP + ATP + H+ <=> ADP + dADP | cytosol | 2.7.4.11, 2.7.4.3 | fnu:FN1298 | -
dGTP triphosphohydrolase | H2O + dGTP <=> Deoxyguanosine + H+ + Triphosphate | cytosol | 3.1.5.1 | acta:C1701_22355 or lvs:LOKVESSMR4R_01654 | -
Phosphoribosylaminoimidazole-Succinocarboxamide Synthetase | 5'-Phosphoribosyl-4-carboxy-5-aminoimidazole + ATP + L-Aspartate => SAICAR + ADP + Phosphate + 2 H+ | cytosol | 6.3.2.6 | fnu:FN0988 | -
3.6.4.9-RXN | H2O + ATP => ADP + Phosphate + H+ | cytosol | 3.6.1.15, 3.6.1.3, 3.6.1.5 | cfm:BJL90_02685 or mana:MAMMFC1_02834 or mhw:ACT01_02145 or saf:SULAZ_1426 or elm:ELI_2452 or fnu:FN0245 | -
2'-Deoxyinosine-5'-triphosphate pyrophosphohydrolase | dITP + H2O => dIMP + PPi + 2 H+ | cytosol | 3.6.1.-, 3.6.1.19 | ntr:B0W44_04475 or cst:CLOST_0588 | -
XTP pyrophosphohydrolase | XTP + H2O => PPi + 2 H+ + XMP | cytosol | 3.6.1.-, 3.6.1.19, 3.6.1.66 | ntr:B0W44_04475 or cst:CLOST_0588 | -
GTP diphosphohydrolase (diphosphate-forming) | H2O + GTP => PPi + 2 H+ + GMP | cytosol | 3.6.1.19, 3.6.1.8 | ntr:B0W44_04475 or cst:CLOST_0588 | -
Inosine 5'-triphosphate pyrophosphohydrolase | ITP + H2O => IMP + PPi + 2 H+ | cytosol | 3.6.1.-, 3.6.1.19, 3.6.1.8 | ntr:B0W44_04475 or cst:CLOST_0588 | -
Sulfate Adenylyltransferase | APS + PPi => Sulfate + ATP | cytosol | 2.7.7.4 | azm:DM194_02820 or ate:Athe_1194 or pmob:HG718_01310 or rpe:RPE_1761 or nmv:NITMOv2_0338 or acal:BUM88_04845 | -
Adenylylsulfate Kinase | ATP + APS <=> 3-phosphoadenylylsulfate + ADP + H+ | cytosol | 2.7.1.25 | azm:DM194_02820 or pmob:HG718_01310 or rpe:RPE_1761 or nmv:NITMOv2_0338 | -
Hypoxanthine Phosphoribosyltransferase | HYXN + PRPP => PPi + H+ + IMP | cytosol | 2.4.2.8 | fnu:FN0288 | -
Xmp:Pyrophosphate Phosphoribosyltransferase | XAN + PRPP => PPi + H+ + XMP | cytosol | 2.4.2.22, 2.4.2.8 | fnu:FN0288 | -
Adenylokinase | ATP + AMP + H+ <=> 2 ADP | cytosol | 2.7.4.3 | fnu:FN1298 | -
Glutamine Ribosylpyrophosphate 5-Phosphate Amidotransferase | H2O + L-Glutamine + PRPP => PPi + L-Glutamate + H+ + 5-Phosphoribosylamine | cytosol | 2.4.2.14 | fnu:FN0987 | -
Phosphoribosylglycinamide Synthetase | 5-Phosphoribosylamine + ATP + Glycine => GAR + ADP + Phosphate + H+ | cytosol | 6.3.4.13 | fnu:FN0981 | -
Deoxyguanosine:orthophosphate ribosyltransferase | deoxyribose-1-phosphate + Guanine => Deoxyguanosine + Phosphate | cytosol | 2.4.2.1, 2.4.2.4 | fnu:FN0435 or apv:Apar_0977 | -
Purine Nucleoside Phosphorylase | Adenosine + Phosphate <=> Adenine + Ribose 1-phosphate | cytosol | 2.4.2.1 | fnu:FN0435 or apv:Apar_0977 | -
ADENPRIBOSYLTRAN-RXN | PRPP + Adenine => PPi + AMP + H+ | cytosol | 2.4.2.7, 2.4.2.8 | syf:Synpcc7942_2454 or fnu:FN0288 or fnu:FN2073 or fnu:FN1483 | -
Deoxyadenosine:orthophosphate ribosyltransferase | Adenine + deoxyribose-1-phosphate => Deoxyadenosine + Phosphate | cytosol | 2.4.2.1 | fnu:FN0435 or apv:Apar_0977 | -
Inosine:Phosphate Alpha-D-Ribosyltransferase | HYXN + Ribose 1-phosphate => Inosine + Phosphate | cytosol | 2.4.2.1, 2.4.2.15 | fnu:FN0435 or apv:Apar_0977 | -
Xanthosine:Orthophosphate Ribosyltransferase | XAN + Ribose 1-phosphate => Xanthosine + Phosphate | cytosol | 2.4.2.-, 2.4.2.1 | fnu:FN0435 or apv:Apar_0977 | -
Purine Nucleoside Phosphorylase | Guanine + Ribose 1-phosphate => Guanosine + Phosphate | cytosol | 2.4.2.1, 2.4.2.15 | fnu:FN0435 or apv:Apar_0977 | -
Deoxyinosine:orthophosphate ribosyltransferase | HYXN + deoxyribose-1-phosphate => Deoxyinosine + Phosphate | cytosol | 2.4.2.1, 2.4.2.4 | fnu:FN0435 or apv:Apar_0977 | -
5-carboxyamino-1-(5-phospho-D-ribosyl)imidazole carboxymutase | 5'-Phosphoribosyl-4-carboxy-5-aminoimidazole => 5-phosphoribosyl-5-carboxyaminoimidazole + H+ | cytosol | 5.4.99.18 | fnu:FN0989 | -
APS:ATP adenylyltransferase | ATP + APS => Sulfate + H+ + AppppA | cytosol | 2.7.7.53 | pfi:PFC_04760 | -
Bis(5'-Nucleosyl)-Tetraphosphatase (Symmetrical) | AppppA + H2O <=> 2 ADP | cytosol | 3.6.1.41 | bbay:A4V04_08670 | -
ADP:ATP adenylyltransferase | ATP + ADP => Phosphate + H+ + AppppA | cytosol | 2.7.7.53 | pfi:PFC_04760 | -
ATP:carbamate phosphotransferase | ATP + CO2 + NH3 => ADP + 2 H+ + Carbamoylphosphate | cytosol | 2.7.2.2 | - | -

Subsystem: Purine metabolism